A KEGG organism pathway
Organism: Shigella flexneri 8401 (serotype 5b) (Prokaryotes > Bacteria > Enterobacteria > Shigella)
The steps and any description are KEGG's general ones. This genome's genes are matched to them by orthology.

[Genes]
wcaJ (SFV_2104): putative colanic acid biosynthsis UDP-glucose lipid carrier transferase [K03606; EC 2.7.8.31]
wcaI (SFV_2107): putative colanic biosynthesis glycosyl transferase [K03208]
wcaF (SFV_2111): putative transferase [K03818; EC 2.3.1.-]
wcaE (SFV_2114): putative colanic acid biosynthesis glycosyl transferase [K13683; EC 2.4.-.-]
wcaC (SFV_2116): putative glycosyl transferase [K13684; EC 2.4.-.-]
wcaB (SFV_2117): putative transferase [K03819; EC 2.3.1.-]
wcaA (SFV_2118): putative regulator [K25875]
wcaL (SFV_2101): putative colanic acid biosynthesis glycosyl transferase [K16703; EC 2.4.-.-]
wcaK (SFV_2102): putative galactokinase [K16710]
rfe (SFV_3720): Undecaprenyl-phosphate alpha-N-acetylglucosaminyltransferase [K02851; EC 2.7.8.33, 2.7.8.35]
wecG (SFV_3709): probable UDP-N-acetyl-D-mannosaminuronic acid transferase [K02852; EC 2.4.1.180]
yifM (SFV_3711): Uncharacterized conserved protein [K12582; EC 2.4.1.325]
ycdQ (SFV_1033): conserved hypothetical protein [K11936; EC 2.4.1.-]
ycdP (SFV_1032): conserved hypothetical protein [K11937]
cysE (SFV_3924): serine acetyltransferase [K00640; EC 2.3.1.30]

Name of this pathway: Exopolysaccharide biosynthesis - Shigella flexneri 8401 (serotype 5b)
KEGG pathway sfv00543
Class: Metabolism > Glycan biosynthesis and metabolism
